Valine, leucine and isoleucine biosynthesis in Mycobacterium tuberculosis H37Rv
Subsystem of KBase model GCF_000195955.2, a genome-scale metabolic model of Mycobacterium tuberculosis H37Rv. It holds 9 reactions and 7 genes.
The model file names no subsystems; reactions are grouped by the subsystem or pathway that their identifiers have in BiGG, VMH, KEGG or MetaCyc, so a group may be only a fragment of its pathway.

reaction | equation | compartment | EC | gene rule | PMID
rxn03436_c0: (S)-2-Aceto-2-hydroxybutanoate:NADP+ oxidoreductase (isomerizing) | 2-Aceto-2-hydroxybutanoate <-> (R)-3-Hydroxy-3-methyl-2-oxopentanoate | cytosol | 1.1.1.86, 5.4.99.3 | ilvC | -
rxn03435_c0: (R)-2,3-Dihydroxy-3-methylpentanoate:NADP+ oxidoreductase (isomerizing) | NADP + 2,3-Dihydroxy-3-methylvalerate <-> NADPH + H+ + (R)-3-Hydroxy-3-methyl-2-oxopentanoate | cytosol | 1.1.1.86 | ilvC | -
rxn00904_c0: L-Valine:pyruvate aminotransferase | Pyruvate + L-Valine <-> L-Alanine + 3-Methyl-2-oxobutanoate | cytosol | 2.6.1.66 | aspB | -
rxn00902_c0: acetyl-CoA:3-methyl-2-oxobutanoate C-acetyltransferase (thioester-hydrolysing, carboxymethyl-forming) | H2O + Acetyl-CoA + 3-Methyl-2-oxobutanoate -> CoA + H+ + 2-Isopropylmalate | cytosol | 2.3.3.13, 4.1.3.12 | leuA | -
rxn02789_c0: 2-Isopropylmalate hydro-lyase | 2-Isopropylmalate <-> H2O + 2-Isopropylmaleate | cytosol | 4.2.1.33 | leuD or leuC or (leuD and leuC) | -
rxn02811_c0: 3-Isopropylmalate hydro-lyase | 3-Isopropylmalate <-> H2O + 2-Isopropylmaleate | cytosol | 4.2.1.33 | leuD or leuC or (leuD and leuC) | -
rxn03062_c0: 3-Isopropylmalate:NAD+ oxidoreductase | NAD + 3-Isopropylmalate <-> NADH + H+ + 2-isopropyl-3-oxosuccinate | cytosol | 1.1.1.85 | leuB | -
rxn03437_c0: (R)-2,3-Dihydroxy-3-methylpentanoate hydro-lyase | 2,3-Dihydroxy-3-methylvalerate -> H2O + 3MOP | cytosol | 4.2.1.9 | ilvD | -
rxn03068_c0: (R)-2,3-Dihydroxy-3-methylbutanoate:NADP+ oxidoreductase (isomerizing) | NADP + 2,3-Dihydroxy-isovalerate <-> NADPH + H+ + 2-Oxo-3-hydroxyisovalerate | cytosol | 1.1.1.86 | ilvC | -

Genes: leuA, ilvC, aspB, leuD, leuC, leuB, ilvD